gondoate biosynthesis (anaerobic) in an organism or community that the file does not name
Subsystem of GCA_014131695.1 (dienerlab/2026_strain_course), a genome-scale metabolic model of an organism or community that the file does not name. It holds 75 reactions and 4 genes.

reaction | equation | compartment | EC | gene rule | PMID
Dodecanoyl-[acyl-carrier protein]:malonyl-CoA C-acyltransferase(decarboxylating, oxoacyl- and enoyl-reducing) | H+ + NADH + (2E)-Dodecenoyl-[acp] -> NAD + Dodecanoyl-ACP | cytosol | 1.3.1.9 | CP036346_1_500 | -
dodecanoyl-[acyl-carrier-protein]:malonyl-[acyl-carrier-protein] C-acyltransferase (decarboxylating) | H+ + Dodecanoyl-ACP + Malonyl-acyl-carrierprotein- -> CO2 + 3-oxotetradecanoyl-acp + ACP | cytosol | 2.3.1.179, 2.3.1.41 | CP036346_1_499 or CP036346_1_504 | -
(3R)-3-Hydroxytetradecanoyl-[acyl-carrier-protein]:NADP+ oxidoreductase | NADP + HMA <-> H+ + NADPH + 3-oxotetradecanoyl-acp | cytosol | 1.1.1.100 | CP036346_1_503 | -
(3R)-3-Hydroxybutanoyl-[acyl-carrier-protein] hydro-lyase | (R)-3-Hydroxybutanoyl-[acyl-carrier protein] -> H2O + But-2-enoyl-[acyl-carrier protein] | cytosol | 4.2.1.59 | - | -
Butyryl-[acyl-carrier protein]:malonyl-CoA C-acyltransferase(decarboxylating, oxoacyl- and enoyl-reducing) | H+ + NADH + But-2-enoyl-[acyl-carrier protein] -> NAD + Butyryl-ACP | cytosol | 1.3.1.9 | CP036346_1_500 | -
butyryl-[acyl-carrier protein]:malonyl-[acyl-carrier-protein] C-acyltransferase (decarboxylating) | H+ + Butyryl-ACP + Malonyl-acyl-carrierprotein- -> CO2 + 3-Oxohexanoyl-[acp] + ACP | cytosol | 2.3.1.179, 2.3.1.41 | CP036346_1_499 or CP036346_1_504 | -
(3R)-3-Hydroxyhexanoyl-[acyl-carrier-protein]:NADP+ oxidoreductase | NADP + D-3-Hydroxyhexanoyl-[acp] <-> H+ + NADPH + 3-Oxohexanoyl-[acp] | cytosol | 1.1.1.100 | CP036346_1_503 | -
3-hydroxyacyl-[acyl-carrier-protein] dehydratase (n-C4:0) | (R)-3-Hydroxyacyl-[acyl-carrier protein] <-> H2O + But-2-enoyl-[acyl-carrier protein] | cytosol | 4.2.1.59 | - | -
(3R)-3-Hydroxybutanoyl-[acyl-carrier-protein] hydro-lyase | D-3-Hydroxyhexanoyl-[acp] <-> H2O + (2E)-Hexenoyl-[acp] | cytosol | 4.2.1.59 | - | -
Hexanoyl-[acyl-carrier protein]:malonyl-CoA C-acyltransferase(decarboxylating, oxoacyl- and enoyl-reducing) | H+ + NADH + (2E)-Hexenoyl-[acp] -> NAD + Hexanoyl-ACP | cytosol | 1.3.1.9 | CP036346_1_500 | -
hexanoyl-[acyl-carrier protein]:malonyl-[acyl-carrier-protein] C-acyltransferase (decarboxylating) | H+ + Hexanoyl-ACP + Malonyl-acyl-carrierprotein- -> CO2 + 3-oxooctanoyl-acp + ACP | cytosol | 2.3.1.179, 2.3.1.41 | CP036346_1_499 or CP036346_1_504 | -
(3R)-3-Hydroxyoctanoyl-[acyl-carrier-protein]:NADP+ oxidoreductase | NADP + (R)-3-Hydroxyoctanoyl-[acyl-carrier protein] <-> H+ + NADPH + 3-oxooctanoyl-acp | cytosol | 1.1.1.100 | CP036346_1_503 | -
(3R)-3-Hydroxypalmitoyl-[acyl-carrier-protein] hydro-lyase | R-3-hydroxypalmitoyl-acyl-carrierprotein- <-> H2O + (2E)-Hexadecenoyl-[acp] | cytosol | 4.2.1.59 | - | -
Hexadecanoyl-[acyl-carrier protein]:malonyl-CoA C-acyltransferase(decarboxylating, oxoacyl- and enoyl-reducing) | H+ + NADH + (2E)-Hexadecenoyl-[acp] -> NAD + hexadecanoyl-acp | cytosol | 1.3.1.9 | CP036346_1_500 | -
trans hexadecenoyl-[acp] reductase | H+ + NADH + (2E)-Hexadecenoyl-[acp] -> NAD + Palmitoyl-ACP | cytosol | 1.3.1.9 | CP036346_1_500 | -
3-oxoacyl-[acyl-carrier-protein] synthase (n-C18:0) | H+ + Malonyl-acyl-carrierprotein- + Palmitoyl-ACP -> CO2 + ACP + 3-Oxooctadecanoyl-[acyl-carrier protein] | cytosol | 2.3.1.179, 2.3.1.41 | CP036346_1_504 | -
3-oxoacyl-[acyl-carrier-protein] reductase (n-C18:0) | H+ + NADPH + 3-Oxooctadecanoyl-[acyl-carrier protein] <-> NADP + R-3-Hydroxyoctadecanoyl-acyl-carrierprotein- | cytosol | 1.1.1.100 | CP036346_1_503 | -
3-hydroxyacyl-[acyl-carrier-protein] dehydratase (n-C18:0) | R-3-Hydroxyoctadecanoyl-acyl-carrierprotein- -> H2O + trans-octadec-2-enoyl-[acyl-carrier protein] | cytosol | 4.2.1.59 | - | -
(3R)-3-Hydroxybutanoyl-[acyl-carrier-protein] hydro-lyase | (R)-3-Hydroxyoctanoyl-[acyl-carrier protein] -> H2O + (2E)-Octenoyl-[acp] | cytosol | 4.2.1.59 | - | -
Octanoyl-[acyl-carrier protein]:malonyl-CoA C-acyltransferase(decarboxylating, oxoacyl- and enoyl-reducing) | H+ + NADH + (2E)-Octenoyl-[acp] -> NAD + Octanoyl-ACP | cytosol | 1.3.1.9 | CP036346_1_500 | -
Octanoyl-[acyl-carrier protein]:malonyl-[acyl-carrier-protein] C-acyltransferase (decarboxylating) | H+ + Octanoyl-ACP + Malonyl-acyl-carrierprotein- -> CO2 + 3-oxodecanoyl-acp + ACP | cytosol | 2.3.1.179, 2.3.1.41 | CP036346_1_499 or CP036346_1_504 | -
(3R)-3-Hydroxydecanoyl-[acyl-carrier-protein]:NADP+ oxidoreductase | H+ + NADPH + 3-oxodecanoyl-acp -> NADP + (R)-3-Hydroxydecanoyl-[acyl-carrier protein] | cytosol | 1.1.1.100 | CP036346_1_503 | -
(3R)-3-Hydroxybutanoyl-[acyl-carrier-protein] hydro-lyase | (R)-3-Hydroxydecanoyl-[acyl-carrier protein] <-> H2O + (2E)-Decenoyl-[acp] | cytosol | 4.2.1.59 | - | -
Decanoyl-[acyl-carrier protein]:malonyl-CoA C-acyltransferase(decarboxylating, oxoacyl- and enoyl-reducing) | H+ + NADH + (2E)-Decenoyl-[acp] -> NAD + Decanoyl-ACP | cytosol | 1.3.1.9 | CP036346_1_500 | -
Decanoyl-[acyl-carrier protein]:malonyl-[acyl-carrier-protein] C-acyltransferase (decarboxylating) | H+ + Decanoyl-ACP + Malonyl-acyl-carrierprotein- -> CO2 + 3-oxododecanoyl-acp + ACP | cytosol | 2.3.1.179, 2.3.1.41 | CP036346_1_499 or CP036346_1_504 | -
(3R)-3-Hydroxydodecanoyl-[acyl-carrier-protein]:NADP+ oxidoreductase | NADP + D-3-Hydroxydodecanoyl-[acp] <-> H+ + NADPH + 3-oxododecanoyl-acp | cytosol | 1.1.1.100 | CP036346_1_503 | -
(3R)-3-Hydroxypalmitoyl-[acyl-carrier-protein] hydro-lyase | HMA <-> H2O + (2E)-Tetradecenoyl-[acp] | cytosol | 4.2.1.59 | - | -
Tetradecanoyl-[acyl-carrier protein]:malonyl-CoA C-acyltransferase(decarboxylating, oxoacyl- and enoyl-reducing) | H+ + NADH + (2E)-Tetradecenoyl-[acp] -> NAD + Myristoyl-ACP | cytosol | 1.3.1.9 | CP036346_1_500 | -
Tetradecanoyl-[acyl-carrier protein]:malonyl-[acyl-carrier-protein] C-acyltransferase (decarboxylating) | H+ + Myristoyl-ACP + Malonyl-acyl-carrierprotein- -> CO2 + 3-oxohexadecanoyl-acp + ACP | cytosol | 2.3.1.179, 2.3.1.41 | CP036346_1_499 or CP036346_1_504 | -
(3R)-3-Hydroxypalmitoyl-[acyl-carrier-protein]:NADP+ oxidoreductase | NADP + R-3-hydroxypalmitoyl-acyl-carrierprotein- <-> H+ + NADPH + 3-oxohexadecanoyl-acp | cytosol | 1.1.1.100 | CP036346_1_503 | -
(3R)-3-Hydroxybutanoyl-[acyl-carrier protein]:NADP+ oxidoreductase | NADP + (R)-3-Hydroxybutanoyl-[acyl-carrier protein] <-> H+ + NADPH + Acetoacetyl-ACP | cytosol | 1.1.1.100 | CP036346_1_503 | -
Acyl-[acyl-carrier-protein]:malonyl-[acyl-carrier-protein] C-acyltransferase (decarboxylating) | H+ + Malonyl-acyl-carrierprotein- + Acetyl-ACP -> CO2 + Acetoacetyl-ACP + ACP | cytosol | 2.3.1.179, 2.3.1.41 | CP036346_1_499 or CP036346_1_504 | -
4-methyl-3-oxo-hexanoyl-ACP:NADP+ oxidoreductase | H+ + NADPH + 4-methyl-3-oxo-hexanoyl-ACP <-> NADP + 4-methyl-3-hydroxy-hexanoyl-ACP | cytosol | 1.1.1.100 | CP036346_1_503 | -
6-methyl-3-oxo-octanoyl-ACP:NADP+ oxidoreductase | H+ + NADPH + 6-methyl-3-oxo-octanoyl-ACP <-> NADP + 6-methyl-3-hydroxy-octanoyl-ACP | cytosol | 1.1.1.100 | CP036346_1_503 | -
8-methyl-3-oxo-decanoyl-ACP:NADP+ oxidoreductase | H+ + NADPH + 8-methyl-3-oxo-decanoyl-ACP <-> NADP + 8-methyl-3-hydroxy-decanoyl-ACP | cytosol | 1.1.1.100 | CP036346_1_503 | -
10-methyl-3-oxo-dodecanoyl-ACP:NADP+ oxidoreductase | H+ + NADPH + 10-methyl-3-oxo-dodecanoyl-ACP <-> NADP + 10-methyl-3-hydroxy-dodecanoyl-ACP | cytosol | 1.1.1.100 | CP036346_1_503 | -
12-methyl-3-oxo-tetra-decanoyl-ACP:NADP+ oxidoreductase | H+ + NADPH + 12-methyl-3-oxo-tetra-decanoyl-ACP <-> NADP + 12-methyl-3-hydroxy-tetra-decanoyl-ACP | cytosol | 1.1.1.100 | CP036346_1_503 | -
14-methyl-3-oxo-hexa-decanoyl-ACP:NADP+ oxidoreductase | H+ + NADPH + 14-methyl-3-oxo-hexa-decanoyl-ACP <-> NADP + 14-methyl-3-hydroxy-hexa-decanoyl-ACP | cytosol | 1.1.1.100 | CP036346_1_503 | -
5-methyl-3-oxo-hexanoyl-ACP:NADP+ oxidoreductase | H+ + NADPH + 5-methyl-3-oxo-hexanoyl-ACP <-> NADP + 5-methyl-3-hydroxy-hexanoyl-ACP | cytosol | 1.1.1.100 | CP036346_1_503 | -
7-methyl-3-oxo-octanoyl-ACP:NADP+ oxidoreductase | H+ + NADPH + 7-methyl-3-oxo-octanoyl-ACP <-> NADP + 7-methyl-3-hydroxy-octanoyl-ACP | cytosol | 1.1.1.100 | CP036346_1_503 | -
9-methyl-3-oxo-decanoyl-ACP:NADP+ oxidoreductase | H+ + NADPH + 9-methyl-3-oxo-decanoyl-ACP <-> NADP + 9-methyl-3-hydroxy-decanoyl-ACP | cytosol | 1.1.1.100 | CP036346_1_503 | -
11-methyl-3-oxo-dodecanoyl-ACP:NADP+ oxidoreductase | H+ + NADPH + 11-methyl-3-oxo-dodecanoyl-ACP <-> NADP + 11-methyl-3-hydroxy-dodecanoyl-ACP | cytosol | 1.1.1.100 | CP036346_1_503 | -
13-methyl-3-oxo-tetra-decanoyl-ACP:NADP+ oxidoreductase | H+ + NADPH + 13-methyl-3-oxo-tetra-decanoyl-ACP <-> NADP + 13-methyl-3-hydroxy-tetra-decanoyl-ACP | cytosol | 1.1.1.100 | CP036346_1_503 | -
15-methyl-3-oxo-hexa-decanoyl-ACP:NADP+ oxidoreductase | H+ + NADPH + 15-methyl-3-oxo-hexa-decanoyl-ACP <-> NADP + 15-methyl-3-hydroxy-hexa-decanoyl-ACP | cytosol | 1.1.1.100 | CP036346_1_503 | -
4-methyl-3-oxo-pentanoyl-ACP:NADP+ oxidoreductase | H+ + NADPH + 4-methyl-3-oxo-pentanoyl-ACP <-> NADP + 4-methyl-3-hydroxy-pentanoyl-ACP | cytosol | 1.1.1.100 | CP036346_1_503 | -
6-methyl-3-oxo-heptanoyl-ACP:NADP+ oxidoreductase | H+ + NADPH + 6-methyl-3-oxo-heptanoyl-ACP <-> NADP + 6-methyl-3-hydroxy-heptanoyl-ACP | cytosol | 1.1.1.100 | CP036346_1_503 | -
8-methyl-3-oxo-nonanoyl-ACP:NADP+ oxidoreductase | H+ + NADPH + 8-methyl-3-oxo-nonanoyl-ACP <-> NADP + 8-methyl-3-hydroxy-nonanoyl-ACP | cytosol | 1.1.1.100 | CP036346_1_503 | -
10-methyl-3-oxo-undecanoyl-ACP:NADP+ oxidoreductase | H+ + NADPH + 10-methyl-3-oxo-undecanoyl-ACP <-> NADP + 10-methyl-3-hydroxy-undecanoyl-ACP | cytosol | 1.1.1.100 | CP036346_1_503 | -
12-methyl-3-oxo-tridecanoyl-ACP:NADP+ oxidoreductase | H+ + NADPH + 12-methyl-3-oxo-tridecanoyl-ACP <-> NADP + 12-methyl-3-hydroxy-tridecanoyl-ACP | cytosol | 1.1.1.100 | CP036346_1_503 | -
14-methyl-3-oxo-pentadecanoyl-ACP:NADP+ oxidoreductase | H+ + NADPH + 14-methyl-3-oxo-pentadecanoyl-ACP <-> NADP + 14-methyl-3-hydroxy-pentadecanoyl-ACP | cytosol | 1.1.1.100 | CP036346_1_503 | -
3-Hydroxyoctodecanoyl-ACP:NADP+ oxidoreductase | H+ + NADPH + 3-Oxooctodecanoyl-ACP <-> NADP + 3-Hydroxyoctodecanoyl-ACP | cytosol | 1.1.1.100 | CP036346_1_503 | -
acyl-[acyl-carrier-protein]:NAD+ oxidoreductase | H+ + NADH + trans-2,3-Dehydroacyl-[acyl-carrier protein] -> NAD + Acyl-[acyl-carrier protein] | cytosol | 1.3.1.9 | CP036346_1_500 | -
(3R)-3-Hydroxypalmitoyl-[acyl-carrier protein] hydro-lyase | R-3-hydroxypalmitoyl-acyl-carrierprotein- <-> H2O + 2-Hexadecenoyl-[acyl-carrier protein] | cytosol | 4.2.1.59 | - | -
rxn07579 | H+ + NADH + (2E)-Octadecenoyl-[acp] -> NAD + Stearoyl-[acyl-carrier protein] | cytosol | 1.3.1.9 | CP036346_1_500 | -
3-oxoacyl-[acyl-carrier-protein] synthase (n-C12:1) | H+ + Malonyl-acyl-carrierprotein- + cis-dec-3-enoyl-[acyl-carrier protein] -> CO2 + ACP + 3-oxo-cis-dodec-5-enoyl-[acyl-carrier protein] | cytosol | 2.3.1.179, 2.3.1.41 | CP036346_1_504 | -
3-oxoacyl-[acyl-carrier-protein] reductase (n-C12:1) | H+ + NADPH + 3-oxo-cis-dodec-5-enoyl-[acyl-carrier protein] <-> NADP + (R)-3-hydroxy-cis-dodec-5-enoyl-[acyl-carrier protein] | cytosol | 1.1.1.100 | CP036346_1_503 | -
3-hydroxyacyl-[acyl-carrier-protein] dehydratase (n-C12:1) | (R)-3-hydroxy-cis-dodec-5-enoyl-[acyl-carrier protein] -> H2O + trans-3-cis-5-dodecenoyl-[acyl-carrier protein] | cytosol | 4.2.1.59 | - | -
enoyl-[acyl-carrier-protein] reductase (NADH) (n-C12:1) | H+ + NADH + trans-3-cis-5-dodecenoyl-[acyl-carrier protein] <-> NAD + cis-dodec-5-enoyl-[acyl-carrier protein] | cytosol | 1.3.1.9 | CP036346_1_500 | -
3-oxoacyl-[acyl-carrier-protein] synthase (n-C14:1) | H+ + Malonyl-acyl-carrierprotein- + cis-dodec-5-enoyl-[acyl-carrier protein] -> CO2 + ACP + 3-oxo-cis-myristol-7-eoyl-[acyl-carrier protein] | cytosol | 2.3.1.179, 2.3.1.41 | CP036346_1_504 | -
3-oxoacyl-[acyl-carrier-protein] reductase (n-C14:1) | H+ + NADPH + 3-oxo-cis-myristol-7-eoyl-[acyl-carrier protein] <-> NADP + (R)-3-hydroxy-cis-myristol-7-eoyl-[acyl-carrier protein] | cytosol | 1.1.1.100 | CP036346_1_503 | -
3-hydroxyacyl-[acyl-carrier-protein] dehydratase (n-C14:1) | (R)-3-hydroxy-cis-myristol-7-eoyl-[acyl-carrier protein] -> H2O + trans-3-cis-7-myristoleoyl-[acyl-carrier protein] | cytosol | 4.2.1.59 | - | -
enoyl-[acyl-carrier-protein] reductase (NADH) (n-C14:1) | H+ + NADH + trans-3-cis-7-myristoleoyl-[acyl-carrier protein] <-> NAD + Tetradecenoyl-ACP | cytosol | 1.3.1.9 | CP036346_1_500 | -
3-oxoacyl-[acyl-carrier-protein] synthase (n-C16:1) | H+ + Malonyl-acyl-carrierprotein- + Tetradecenoyl-ACP -> CO2 + ACP + 3-oxo-cis-palm-9-eoyl-[acyl-carrier protein] | cytosol | 2.3.1.179, 2.3.1.41 | CP036346_1_504 | -
3-oxoacyl-[acyl-carrier-protein] reductase (n-C16:1) | H+ + NADPH + 3-oxo-cis-palm-9-eoyl-[acyl-carrier protein] <-> NADP + (R)-3-hydroxy-cis-palm-9-eoyl-[acyl-carrier protein] | cytosol | 1.1.1.100 | CP036346_1_503 | -
3-hydroxyacyl-[acyl-carrier-protein] dehydratase (n-C16:1) | (R)-3-hydroxy-cis-palm-9-eoyl-[acyl-carrier protein] -> H2O + trans-3-cis-9-palmitoleoyl-[acyl-carrier protein] | cytosol | 4.2.1.59 | - | -
enoyl-[acyl-carrier-protein] reductase (NADH) (n-C16:1) | H+ + NADH + trans-3-cis-9-palmitoleoyl-[acyl-carrier protein] <-> NAD + Hexadecenoyl-ACP | cytosol | 1.3.1.9 | CP036346_1_500 | -
3-oxoacyl-[acyl-carrier-protein] synthase (n-C18:1) | H+ + Malonyl-acyl-carrierprotein- + Hexadecenoyl-ACP -> CO2 + ACP + 3-oxo-cis-vacc-11-enoyl-[acyl-carrier protein] | cytosol | 2.3.1.179, 2.3.1.41 | CP036346_1_504 | -
3-oxoacyl-[acyl-carrier-protein] reductase (n-C18:1) | H+ + NADPH + 3-oxo-cis-vacc-11-enoyl-[acyl-carrier protein] <-> NADP + (R)-3-hydroxy-cis-vacc-11-enoyl-[acyl-carrier protein] | cytosol | 1.1.1.100 | CP036346_1_503 | -
3-hydroxyacyl-[acyl-carrier-protein] dehydratase (n-C18:1) | (R)-3-hydroxy-cis-vacc-11-enoyl-[acyl-carrier protein] -> H2O + trans-3-cis-11-vacceoyl-[acyl-carrier protein] | cytosol | 4.2.1.59 | - | -
enoyl-[acyl-carrier-protein] reductase (NADH) (n-C18:1) | H+ + NADH + trans-3-cis-11-vacceoyl-[acyl-carrier protein] <-> NAD + Octadecenoyl-ACP | cytosol | 1.3.1.9 | CP036346_1_500 | -
b-ketoacyl synthetase (Iso-C14:0) | 12 H+ + 8 NADPH + 4 Malonyl-acyl-carrierprotein- + Iso-C6:0 ACP -> 4 H2O + 4 CO2 + 8 NADP + 4 ACP + Iso-C14:0 ACP | cytosol | 2.3.1.179, 2.3.1.41 | CP036346_1_504 | -
b-ketoacyl synthetase (Iso-C15:0) | 12 H+ + 8 NADPH + 4 Malonyl-acyl-carrierprotein- + Iso-C7:0 ACP -> 4 H2O + 4 CO2 + 8 NADP + 4 ACP + iso-C15:0 ACP | cytosol | 2.3.1.179, 2.3.1.41 | CP036346_1_504 | -
b-ketoacyl synthetase (C15:0) | 15 H+ + 10 NADPH + 5 Malonyl-acyl-carrierprotein- + Fatty Acid (n-C5:0 ACP) -> 5 H2O + 5 CO2 + 10 NADP + 5 ACP + pentadecanoyl-ACP (n-C15:0ACP) | cytosol | 2.3.1.179, 2.3.1.41 | CP036346_1_504 | -
b-ketoacyl synthetase (Iso-C16:0) | 15 H+ + 10 NADPH + 5 Malonyl-acyl-carrierprotein- + Iso-C6:0 ACP -> 5 H2O + 5 CO2 + 10 NADP + 5 ACP + Iso-C16:0 ACP | cytosol | 2.3.1.179, 2.3.1.41 | CP036346_1_504 | -
b-ketoacyl synthetase (C17:0) | 18 H+ + 12 NADPH + 6 Malonyl-acyl-carrierprotein- + Fatty Acid (n-C5:0 ACP) -> 6 H2O + 6 CO2 + 12 NADP + 6 ACP + heptadecanoyl-ACP (n-C17:0ACP) | cytosol | 2.3.1.179, 2.3.1.41 | CP036346_1_504 | -

Genes: CP036346_1_500, CP036346_1_503, CP036346_1_499, CP036346_1_504